One subsystem of Achromobacter xylosoxidans GCA_027529565.1 (cristalzucsd/Achromobacter_xylosoxidans), a genome-scale metabolic model of Achromobacter xylosoxidans: 11 reactions and 11 genes.
The model file names no subsystems; reactions are grouped by the subsystem or pathway that their identifiers have in BiGG, VMH, KEGG or MetaCyc, so a group may be only a fragment of its pathway.

reaction | equation | compartment | EC | gene rule | PMID
Sedoheptulose 1,7-bisphosphate D-glyceraldehyde-3-phosphate-lyase | Sedoheptulose 1,7-bisphosphate <=> Dihydroxyacetone phosphate + D-Erythrose 4-phosphate | cytoplasm | 4.1.2.13 | G_MCZ8393231__46__1 [MCZ8393231.1] | -
Transaldolase | Glyceraldehyde 3-phosphate + Sedoheptulose 7-phosphate <=> D-Erythrose 4-phosphate + D-Fructose 6-phosphate | cytoplasm | 2.2.1.2 | G_MCZ8392772__46__1 [MCZ8392772.1] or G_MCZ8392772__46__1 [MCZ8392772.1] | -
Transketolase | D-Xylulose 5-phosphate + D-Erythrose 4-phosphate <=> Glyceraldehyde 3-phosphate + D-Fructose 6-phosphate | cytoplasm | 2.2.1.1 | (G_MCZ8390097__46__1 [MCZ8390097.1] and G_MCZ8390096__46__1 [MCZ8390096.1]) or G_MCZ8393182__46__1 [MCZ8393182.1] | -
Transketolase | Alpha-D-Ribose 5-phosphate + D-Xylulose 5-phosphate <=> Glyceraldehyde 3-phosphate + Sedoheptulose 7-phosphate | cytoplasm | 2.2.1.1 | G_MCZ8393182__46__1 [MCZ8393182.1] or G_MCZ8390096__46__1 [MCZ8390096.1] or G_MCZ8393182__46__1 [MCZ8393182.1] | -
Ribose-5-phosphate isomerase | Alpha-D-Ribose 5-phosphate <=> D-Ribulose 5-phosphate | cytoplasm | 5.3.1.6 | G_MCZ8393290__46__1 [MCZ8393290.1] | -
Ribulose 5-phosphate 3-epimerase | D-Ribulose 5-phosphate <=> D-Xylulose 5-phosphate | cytoplasm | 5.1.3.1 | G_MCZ8389293__46__1 [MCZ8389293.1] | -
Glucose 6-phosphate dehydrogenase | Nicotinamide adenine dinucleotide phosphate + D-Glucose 6-phosphate <=> H+ + 6-phospho-D-glucono-1,5-lactone + Nicotinamide adenine dinucleotide phosphate - reduced | cytoplasm | 1.1.1.363, 1.1.1.49 | G_MCZ8392224__46__1 [MCZ8392224.1] | -
6-phosphogluconolactonase | H2O + 6-phospho-D-glucono-1,5-lactone => H+ + 6-Phospho-D-gluconate | cytoplasm | 3.1.1.31 | G_MCZ8392667__46__1 [MCZ8392667.1] | -
6-phosphogluconate dehydratase | 6-Phospho-D-gluconate => H2O + 2-Dehydro-3-deoxy-D-gluconate 6-phosphate | cytoplasm | 4.2.1.12 | G_MCZ8393615__46__1 [MCZ8393615.1] | -
2-dehydro-3-deoxy-phosphogluconate aldolase | 2-Dehydro-3-deoxy-D-gluconate 6-phosphate => Glyceraldehyde 3-phosphate + Pyruvate | cytoplasm | 4.1.2.14, 4.1.2.55 | G_MCZ8388846__46__1 [MCZ8388846.1] | -
Phosphogluconate dehydrogenase | 6-Phospho-D-gluconate + Nicotinamide adenine dinucleotide phosphate => D-Ribulose 5-phosphate + Nicotinamide adenine dinucleotide phosphate - reduced + CO2 | cytoplasm | 1.1.1.44, 1.1.1.351 | - | -

Genes: G_MCZ8388846__46__1, G_MCZ8389293__46__1, G_MCZ8392772__46__1, G_MCZ8393182__46__1, G_MCZ8390096__46__1, G_MCZ8393615__46__1, G_MCZ8393231__46__1, G_MCZ8390097__46__1, G_MCZ8393290__46__1, G_MCZ8392224__46__1, G_MCZ8392667__46__1

Subsystem: Pentose phosphate pathway